Cardiolipin Biosynthesis CL(16:0/16:0/20:4(5Z,8Z,11Z,14Z)/22:5(7Z,10Z,13Z,16Z,19Z)) (SMP0092493, PW093514)

Organism: Rattus norvegicus
Category: Metabolic

Summary
Cardiolipin (CL) is an important component of the inner mitochondrial membrane where it constitutes about 20% of the total lipid composition. It is essential for the optimal function of numerous enzymes that are involved in mitochondrial energy metabolism (Wikipedia). Cardiolipin biosynthesis occurs mainly in the mitochondria, but there also exists an alternative synthesis route for CDP-diacylglycerol that takes place in the endoplasmic reticulum. This second route may supplement this pathway. All membrane-localized enzymes are coloured dark green in the image. First, dihydroxyacetone phosphate (or glycerone phosphate) from glycolysis is used by the cytosolic enzyme glycerol-3-phosphate dehydrogenase [NAD(+)] to synthesize sn-glycerol 3-phosphate. Second, the mitochondrial outer membrane enzyme glycerol-3-phosphate acyltransferase esterifies an acyl-group to the sn-1 position of sn-glycerol 3-phosphate to form 1-acyl-sn-glycerol 3-phosphate (lysophosphatidic acid or LPA). Third, the enzyme 1-acyl-sn-glycerol-3-phosphate acyltransferase converts LPA into phosphatidic acid (PA or 1,2-diacyl-sn-glycerol 3-phosphate) by esterifying an acyl-group to the sn-2 position of the glycerol backbone. PA is then transferred to the inner mitochondrial membrane to continue cardiolipin synthesis. Fourth, magnesium-dependent phosphatidate cytidylyltransferase catalyzes the conversion of PA into CDP-diacylglycerol. Fifth, CDP-diacylglycerol--glycerol-3-phosphate 3-phosphatidyltransferase synthesizes phosphatidylglycerophosphate (PGP). Sixth, phosphatidylglycerophosphatase and protein-tyrosine phosphatase dephosphorylates PGP to form phosphatidylglycerol (PG). Last, cardiolipin synthase catalyzes the synthesis of cardiolipin by transferring a phosphatidyl group from a second CDP-diacylglycerol to PG. It requires a divalent metal cation cofactor.

Steps
1. NADH + Dihydroxyacetone phosphate + Hydrogen Ion => NAD + Glycerol 3-phosphate; catalyst: Glycerol-3-phosphate dehydrogenase [NAD(+)], cytoplasmic (Gpd1l)
2. Palmityl-CoA + Glycerol 3-phosphate => Coenzyme A + LPA(16:0/0:0); catalyst: Glycerol-3-phosphate acyltransferase 2, mitochondrial (Gpat2)
3. Palmityl-CoA + LPA(16:0/0:0) => Coenzyme A + PA(16:0/16:0); catalyst: 1-acylglycerol-3-phosphate O-acyltransferase 1
4. Transport: PA(16:0/16:0) [Mitochondrial Outer Membrane] => PA(16:0/16:0) [Mitochondrial Inner Membrane]
5. Cytidine triphosphate + PA(16:0/16:0) => Pyrophosphate + CDP-DG(16:0/16:0); catalyst: Phosphatidate cytidylyltransferase (Cds2); EC 2.7.7.41
6. Glycerol 3-phosphate + CDP-DG(16:0/16:0) => Cytidine monophosphate + PGP(16:0/16:0); catalyst: CDP-diacylglycerol--glycerol-3-phosphate 3-phosphatidyltransferase (Pgs1); EC 2.7.8.5
7. Water + PGP(16:0/16:0) => PG(16:0/16:0) + Phosphate; catalyst: Phosphatidylglycerophosphatase and protein-tyrosine phosphatase 1 (Ptpmt1)
8. CDP-DG(20:4(5Z,8Z,11Z,14Z)/22:5(7Z,10Z,13Z,16Z,19Z)) + PG(16:0/16:0) => Cytidine monophosphate + CL(16:0/16:0/20:4(5Z,8Z,11Z,14Z)/22:5(7Z,10Z,13Z,16Z,19Z)); catalyst: Cardiolipin synthase (CMP-forming) (Crls1)

Linked pathways
Glycolysis via Dihydroxyacetone phosphate

Proteins
Phosphatidate cytidylyltransferase (Cds2, G3V8W2); Phosphatidylglycerophosphatase and protein-tyrosine phosphatase 1 (Ptpmt1, G3V7B6); CDP-diacylglycerol--glycerol-3-phosphate 3-phosphatidyltransferase (Pgs1, D4A5W8); Cardiolipin synthase (CMP-forming) (Crls1, Q5U2V5); Glycerol-3-phosphate dehydrogenase [NAD(+)] (Gpd1l, D3ZAP9); Glycerol-3-phosphate acyltransferase 2, mitochondrial (Gpat2, D3ZI76); 1-acylglycerol-3-phosphate O-acyltransferase 1

Metabolites
CDP-DG(16:0/16:0); CDP-DG(20:4(5Z,8Z,11Z,14Z)/22:5(7Z,10Z,13Z,16Z,19Z)); CL(16:0/16:0/20:4(5Z,8Z,11Z,14Z)/22:5(7Z,10Z,13Z,16Z,19Z)); Coenzyme A; Cytidine monophosphate; Cytidine triphosphate; Dihydroxyacetone phosphate; Glycerol 3-phosphate; Hydrogen Ion; LPA(16:0/0:0); NAD; NADH; PA(16:0/16:0); PG(16:0/16:0); PGP(16:0/16:0); Palmityl-CoA; Phosphate; Pyrophosphate; Water